# Cardiolipin Biosynthesis CL(14:0/20:4(5Z,8Z,11Z,14Z)/20:4(5Z,8Z,11Z,14Z)/20:4(8Z,11Z,14Z,17Z)) (SMP0083348, PW084366)

Organism: Caenorhabditis elegans
Category: Metabolic

## Reactions
1. NADH + Dihydroxyacetone phosphate + Hydrogen Ion => NAD + Glycerol 3-phosphate; enzyme: Glycerol-3-phosphate dehydrogenase [NAD(+)], cytoplasmic (gpdh-2)
2. Tetradecanoyl-CoA + Glycerol 3-phosphate => Coenzyme A + LPA(14:0/0:0); enzyme: Probable glycerol-3-phosphate acyltransferase, mitochondrial (acl-6)
3. Arachidonyl-CoA + LPA(14:0/0:0) => Coenzyme A + PA(14:0/20:4(5Z,8Z,11Z,14Z)); enzyme: Putative 1-acyl-sn-glycerol-3-phosphate acyltransferase acl-1 (acl-1)
4. Transport: PA(14:0/20:4(5Z,8Z,11Z,14Z)) [Mitochondrial Outer Membrane] => PA(14:0/20:4(5Z,8Z,11Z,14Z)) [Mitochondrial Inner Membrane]
5. PA(14:0/20:4(5Z,8Z,11Z,14Z)) + Cytidine triphosphate => Pyrophosphate + CDP-DG(14:0/20:4(5Z,8Z,11Z,14Z)); enzyme: Phosphatidate cytidylyltransferase (cdgs-1); EC 2.7.7.41
6. Glycerol 3-phosphate + CDP-DG(14:0/20:4(5Z,8Z,11Z,14Z)) => Cytidine monophosphate + PGP(14:0/20:4(5Z,8Z,11Z,14Z)); enzyme: CDP-diacylglycerol--glycerol-3-phosphate 3-phosphatidyltransferase (pgs-1); EC 2.7.8.5
7. Water + PGP(14:0/20:4(5Z,8Z,11Z,14Z)) => PG(14:0/20:4(5Z,8Z,11Z,14Z)) + Phosphate; enzyme: Uncharacterized protein (F13D11.3)
8. PG(14:0/20:4(5Z,8Z,11Z,14Z)) + CDP-DG(20:4(5Z,8Z,11Z,14Z)/20:4(8Z,11Z,14Z,17Z)) => Cytidine monophosphate + CL(14:0/20:4(5Z,8Z,11Z,14Z)/20:4(5Z,8Z,11Z,14Z)/20:4(8Z,11Z,14Z,17Z)); enzyme: Probable cardiolipin synthase (CMP-forming) (crls-1)

## Linked pathways
Glycolysis via Dihydroxyacetone phosphate

## Proteins
Probable glycerol-3-phosphate dehydrogenase 2 (gpdh-2, P34517); Probable cardiolipin synthase (CMP-forming) (crls-1, O01916); Uncharacterized protein (F13D11.3, Q19388); CDP-diacylglycerol--glycerol-3-phosphate 3-phosphatidyltransferase (pgs-1, Q9BL79); Phosphatidate cytidylyltransferase (cdgs-1, P53439); Putative 1-acyl-sn-glycerol-3-phosphate acyltransferase acl-1 (acl-1, Q93841); Probable glycerol-3-phosphate acyltransferase, mitochondrial (acl-6, Q22949)

## Metabolites
Arachidonyl-CoA; CDP-DG(14:0/20:4(5Z,8Z,11Z,14Z)); CDP-DG(20:4(5Z,8Z,11Z,14Z)/20:4(8Z,11Z,14Z,17Z)); CL(14:0/20:4(5Z,8Z,11Z,14Z)/20:4(5Z,8Z,11Z,14Z)/20:4(8Z,11Z,14Z,17Z)); Coenzyme A; Cytidine monophosphate; Cytidine triphosphate; Dihydroxyacetone phosphate; Glycerol 3-phosphate; Hydrogen Ion; LPA(14:0/0:0); NAD; NADH; PA(14:0/20:4(5Z,8Z,11Z,14Z)); PG(14:0/20:4(5Z,8Z,11Z,14Z)); PGP(14:0/20:4(5Z,8Z,11Z,14Z)); Phosphate; Pyrophosphate; Tetradecanoyl-CoA; Water

## Description
Cardiolipin (CL) is an important component of the inner mitochondrial membrane where it constitutes about 20% of the total lipid composition. It is essential for the optimal function of numerous enzymes that are involved in mitochondrial energy metabolism (Wikipedia). Cardiolipin biosynthesis occurs mainly in the mitochondria, but there also exists an alternative synthesis route for CDP-diacylglycerol that takes place in the endoplasmic reticulum. This second route may supplement this pathway. All membrane-localized enzymes are coloured dark green in the image. First, dihydroxyacetone phosphate (or glycerone phosphate) from glycolysis is used by the cytosolic enzyme glycerol-3-phosphate dehydrogenase [NAD(+)] to synthesize sn-glycerol 3-phosphate. Second, the mitochondrial outer membrane enzyme glycerol-3-phosphate acyltransferase esterifies an acyl-group to the sn-1 position of sn-glycerol 3-phosphate to form 1-acyl-sn-glycerol 3-phosphate (lysophosphatidic acid or LPA). Third, the enzyme 1-acyl-sn-glycerol-3-phosphate acyltransferase converts LPA into phosphatidic acid (PA or 1,2-diacyl-sn-glycerol 3-phosphate) by esterifying an acyl-group to the sn-2 position of the glycerol backbone. PA is then transferred to the inner mitochondrial membrane to continue cardiolipin synthesis. Fourth, magnesium-dependent phosphatidate cytidylyltransferase catalyzes the conversion of PA into CDP-diacylglycerol. Fifth, CDP-diacylglycerol--glycerol-3-phosphate 3-phosphatidyltransferase synthesizes phosphatidylglycerophosphate (PGP). Sixth, phosphatidylglycerophosphatase and protein-tyrosine phosphatase dephosphorylates PGP to form phosphatidylglycerol (PG). Last, cardiolipin synthase catalyzes the synthesis of cardiolipin by transferring a phosphatidyl group from a second CDP-diacylglycerol to PG.

## References
PMID 22409430, PMID 28978773, PMID 26121959